# Cardiolipin Biosynthesis CL(i-12:0/i-18:0/i-19:0/a-25:0) (SMP0053240, PW054148)

Organism: Homo sapiens
Category: Disease

## Summary
Cardiolipin (CL) is an important component of the inner mitochondrial membrane where it constitutes about 20% of the total lipid composition. It is essential for the optimal function of numerous enzymes that are involved in mitochondrial energy metabolism. (Wikipedia) Cardiolipin biosynthesis occurs mainly in the mitochondria, but there also exists an alternative synthesis route for CDP-diacylglycerol that takes place in the endoplasmic reticulum. This second route may supplement this pathway. All membrane-localized enzymes are coloured dark green in the image. First, dihydroxyacetone phosphate (or glycerone phosphate) from glycolysis is used by the cytosolic enzyme glycerol-3-phosphate dehydrogenase [NAD(+)] to synthesize sn-glycerol 3-phosphate. Second, the mitochondrial outer membrane enzyme glycerol-3-phosphate acyltransferase esterifies an acyl-group to the sn-1 position of sn-glycerol 3-phosphate to form 1-acyl-sn-glycerol 3-phosphate (lysophosphatidic acid or LPA). Third, the enzyme 1-acyl-sn-glycerol-3-phosphate acyltransferase converts LPA into phosphatidic acid (PA or 1,2-diacyl-sn-glycerol 3-phosphate) by esterifying an acyl-group to the sn-2 position of the glycerol backbone. PA is then transferred to the inner mitochondrial membrane to continue cardiolipin synthesis. Fourth, magnesium-dependent phosphatidate cytidylyltransferase catalyzes the conversion of PA into CDP-diacylglycerol. Fifth, CDP-diacylglycerol--glycerol-3-phosphate 3-phosphatidyltransferase synthesizes phosphatidylglycerophosphate (PGP). Sixth, phosphatidylglycerophosphatase and protein-tyrosine phosphatase dephosphorylates PGP to form phosphatidylglycerol (PG). Last, cardiolipin synthase catalyzes the synthesis of cardiolipin by transferring a phosphatidyl group from a second CDP-diacylglycerol to PG. It requires a divalent metal cation cofactor. Newly synthesized cardiolipins undergo remodeling, a process carried out by the enzyme tafazzin. A mutated tafazzin gene disrupts this post-synthetic remodeling and causes Barth syndrome (BTHS), an X-linked human disease (PMID: 16973164). BTHS patients seem to lack acyl specificity and consequently, many potential cardiolipin species can exist (PMID: 16226238).

## Proteins
Phosphatidate cytidylyltransferase 2 (CDS2, O95674); Cardiolipin synthase (CRLS1, Q9UJA2); CDP-diacylglycerol--glycerol-3-phosphate 3-phosphatidyltransferase, mitochondrial (PGS1, Q32NB8); Glycerol-3-phosphate acyltransferase 1, mitochondrial (GPAM, Q9HCL2); Glycerol-3-phosphate dehydrogenase [NAD(+)], cytoplasmic (GPD1, P21695); Phosphatidylglycerophosphatase and protein-tyrosine phosphatase 1 (PTPMT1, Q8WUK0); 1-acyl-sn-glycerol-3-phosphate acyltransferase epsilon (AGPAT5, Q9NUQ2)

## Metabolites
CDP-DG(i-12:0/i-18:0); CDP-DG(i-19:0/a-25:0); CL(i-12:0/i-18:0/i-19:0/a-25:0); Coenzyme A; Cytidine monophosphate; Cytidine triphosphate; Dihydroxyacetone phosphate; Glycerol 3-phosphate; Hydrogen Ion; Isododecanoyl-CoA; Isooctadecanoyl-CoA; LPA(i-12:0/0:0); NAD; NADH; PA(i-12:0/i-18:0); PG(i-12:0/i-18:0); PGP(i-12:0/i-18:0); Phosphate; Pyrophosphate; Water

## Steps
1. NADH + Dihydroxyacetone phosphate + Hydrogen Ion => NAD + Glycerol 3-phosphate; catalysed by Glycerol-3-phosphate dehydrogenase [NAD(+)], cytoplasmic (GPD1)
2. Isododecanoyl-CoA + Glycerol 3-phosphate => Coenzyme A + LPA(i-12:0/0:0); catalysed by Glycerol-3-phosphate acyltransferase 1, mitochondrial (GPAM)
3. LPA(i-12:0/0:0) + Isooctadecanoyl-CoA => Coenzyme A + PA(i-12:0/i-18:0); catalysed by 1-acyl-sn-glycerol-3-phosphate acyltransferase epsilon (AGPAT5)
4. Cytidine triphosphate + PA(i-12:0/i-18:0) => CDP-DG(i-12:0/i-18:0) + Pyrophosphate; catalysed by Phosphatidate cytidylyltransferase 2 (CDS2); EC 2.7.7.41
5. CDP-DG(i-12:0/i-18:0) + Glycerol 3-phosphate => Cytidine monophosphate + PGP(i-12:0/i-18:0); catalysed by CDP-diacylglycerol--glycerol-3-phosphate 3-phosphatidyltransferase, mitochondrial (PGS1); EC 2.7.8.5
6. Water + PGP(i-12:0/i-18:0) => PG(i-12:0/i-18:0) + Phosphate; catalysed by Phosphatidylglycerophosphatase and protein-tyrosine phosphatase 1 (PTPMT1)
7. CDP-DG(i-19:0/a-25:0) + PG(i-12:0/i-18:0) => Cytidine monophosphate + CL(i-12:0/i-18:0/i-19:0/a-25:0); catalysed by Cardiolipin synthase (CRLS1)

## Linked pathways
Glycolysis via Dihydroxyacetone phosphate

## References
PMID 16678169, PMID 21173190, PMID 22409430, PMID 18238778, PMID 16460752, PMID 24549054, PMID 7772607, PMID 14702039, PMID 17974005